One subsystem of 2702.348 (emmamglass/Gardnerella-Interactions), a genome-scale metabolic model of Gardnerella vaginalis: 4 reactions and 4 genes.
The model file names no subsystems; reactions are grouped by the subsystem or pathway that their identifiers have in BiGG, VMH, KEGG or MetaCyc, so a group may be only a fragment of its pathway.
Identifiers like lrt:LRI_0890 are KEGG genes, often of other species, which seem to stand in for this genome's matching genes.

- dTDPglucose => dTDP-4-oxo-6-deoxy-D-glucose + H2O in the cytosol. Dtdp-Glucose 4,6-Dehydratase (EC 4.2.1.46), encoded by lrt:LRI_0890.
- dTDP-4-oxo-L-rhamnose + NADPH + H+ <=> dTDP-rhamnose + NADP in the cytosol. Dtdp-4-Dehydrorhamnose Reductase (EC 1.1.1.133), encoded by lor:AYI71_01845.
- Inositol 3-phosphate + H2O => Phosphate + L-Inositol in the cytosol. Myo-Inositol-1(Or 4)-Monophosphatase (EC 3.1.3.25), encoded by lmu:LBLM1_07775.
- ATP + D-Glucose <=> ADP + H+ + D-glucose-6-phosphate in the cytosol. Hexokinase (EC 2.7.1.1, 2.7.1.2), encoded by lrt:LRI_0764.

Genes: lrt:LRI_0890, lor:AYI71_01845, lmu:LBLM1_07775, lrt:LRI_0764

Subsystem: Streptomycin biosynthesis